Transport, periplasmatic in Escherichia coli KTE100 (part 2 of 6)
Subsystem of AGORA2 Escherichia coli KTE100, a genome-scale metabolic model of Escherichia coli KTE100, version 2.01. It holds 1159 reactions.

- 2-Oxoglutarate [periplasm] + H+ [periplasm] <=> 2-Oxoglutarate [cytosol] + H+ [cytosol]. 2-oxoglutarate reversible transport via symport, periplasmatic, no gene assigned.
- L-alanyl-L-aspartate [extracellular space] <=> L-alanyl-L-aspartate [periplasm]. L-alanyl-L-aspartate diffusion extracellular to periplasm, no gene assigned.
- L-alanyl-L-aspartate [periplasm] + ATP [cytosol] + H2O [cytosol] => ADP [cytosol] + L-alanyl-L-aspartate [cytosol] + H+ [cytosol] + phosphate [cytosol]. L-alanyl-L-aspartate transport via ABC system, periplasmatic, no gene assigned.
- L-alanyl-L-glutamine [extracellular space] <=> L-alanyl-L-glutamine [periplasm]. L-alanyl-L-glutamine diffusion extracellular to periplasm, no gene assigned.
- L-alanyl-L-glutamine [periplasm] + ATP [cytosol] + H2O [cytosol] => ADP [cytosol] + L-alanyl-L-glutamine [cytosol] + H+ [cytosol] + phosphate [cytosol]. L-alanyl-L-glutamine transport via ABC system, periplasmatic, no gene assigned.
- L-alanyl-L-glutamate [extracellular space] <=> L-alanyl-L-glutamate [periplasm]. L-alanyl-L-glutamate diffusion extracellular to periplasm, no gene assigned.
- L-alanyl-L-glutamate [periplasm] + ATP [cytosol] + H2O [cytosol] => ADP [cytosol] + L-alanyl-L-glutamate [cytosol] + H+ [cytosol] + phosphate [cytosol]. L-alanyl-L-glutamate transport via ABC system, periplasmatic, no gene assigned.
- L-alanylglycine [extracellular space] <=> L-alanylglycine [periplasm]. L-alanylglycine diffusion extracellular to periplasm, no gene assigned.
- L-alanylglycine [periplasm] + ATP [cytosol] + H2O [cytosol] => ADP [cytosol] + L-alanylglycine [cytosol] + H+ [cytosol] + phosphate [cytosol]. L-alanylglycine transport via ABC system, periplasmatic, no gene assigned.
- L-alanyl-L-histidine [extracellular space] <=> L-alanyl-L-histidine [periplasm]. L-alanyl-L-histidine diffusion extracellular to periplasm, no gene assigned.
- L-alanyl-L-histidine [periplasm] + ATP [cytosol] + H2O [cytosol] => ADP [cytosol] + L-alanyl-L-histidine [cytosol] + H+ [cytosol] + phosphate [cytosol]. L-alanyl-L-histidine transport via ABC system, periplasmatic, no gene assigned.
- L-alanyl-L-leucine [extracellular space] <=> L-alanyl-L-leucine [periplasm]. L-alanyl-L-leucine diffusion extracellular to periplasm, no gene assigned.
- L-alanyl-L-leucine [periplasm] + ATP [cytosol] + H2O [cytosol] => ADP [cytosol] + L-alanyl-L-leucine [cytosol] + H+ [cytosol] + phosphate [cytosol]. L-alanyl-L-leucine transport via ABC system, periplasmatic, no gene assigned.
- L-alanyl-L-threonine [extracellular space] <=> L-alanyl-L-threonine [periplasm]. L-alanyl-L-threonine diffusion extracellular to periplasm, no gene assigned.
- L-alanyl-L-threonine [periplasm] + ATP [cytosol] + H2O [cytosol] => ADP [cytosol] + L-alanyl-L-threonine [cytosol] + H+ [cytosol] + phosphate [cytosol]. L-alanyl-L-threonine transport via ABC system, periplasmatic, no gene assigned.
- D-alanine [extracellular space] <=> D-alanine [periplasm]. D-alanine diffusion extracellular to periplasm, no gene assigned.
- D-alanine [periplasm] + H+ [periplasm] <=> D-alanine [cytosol] + H+ [cytosol]. D-Alanine Transport via Proton Symport, periplasmatic, no gene assigned.
- L-alanine [extracellular space] <=> L-alanine [periplasm]. L-alanine diffusion extracellular to periplasm, no gene assigned.
- L-alanine [periplasm] <=> L-alanine [cytosol]. Transport of Alanine via Pat4, periplasmatic, no gene assigned.
- L-alanine [periplasm] + H+ [periplasm] => L-alanine [cytosol] + H+ [cytosol]. L-alanine transport in via proton symport, periplasmatic, no gene assigned.
- Allantoin [extracellular space] <=> Allantoin [periplasm]. Allantoin diffusion extracellular to periplasm, no gene assigned.
- Allantoin [periplasm] + H+ [periplasm] <=> Allantoin [cytosol] + H+ [cytosol]. Allatoin transport in via proton symport, periplasmatic, no gene assigned.
- 4-Hydroxyalprazolam Glucuronide [extracellular space] <=> 4-Hydroxyalprazolam Glucuronide [periplasm]. 4-Hydroxyalprazolam Glucuronide diffusion extracellular to periplasm, no gene assigned.
- 4-Hydroxyalprazolam Glucuronide [periplasm] + H+ [periplasm] => 4-Hydroxyalprazolam Glucuronide [cytosol] + H+ [cytosol]. Glucuronate transport in via proton symport 4-Hydroxyalprazolam Glucuronide, periplasmatic, no gene assigned.
- 4-Hydroxyalprazolam [cytosol] => 4-Hydroxyalprazolam [periplasm]. beta-glucuronidase reaction product export 4-Hydroxyalprazolam, periplasmatic, no gene assigned.
- 4-Hydroxyalprazolam [extracellular space] <=> 4-Hydroxyalprazolam [periplasm]. 4-Hydroxyalprazolam diffusion extracellular to periplasm, no gene assigned.
- Alpha-Hydroxyalprazolam Glucuronide [extracellular space] <=> Alpha-Hydroxyalprazolam Glucuronide [periplasm]. Alpha-Hydroxyalprazolam Glucuronide diffusion extracellular to periplasm, no gene assigned.
- Alpha-Hydroxyalprazolam Glucuronide [periplasm] + H+ [periplasm] => Alpha-Hydroxyalprazolam Glucuronide [cytosol] + H+ [cytosol]. Glucuronate transport in via proton symport Alpha-Hydroxyalprazolam Glucuronide, periplasmatic, no gene assigned.
- Alpha-Hydroxyalprazolam [cytosol] => Alpha-Hydroxyalprazolam [periplasm]. beta-glucuronidase reaction product export Alpha-Hydroxyalprazolam, periplasmatic, no gene assigned.
- Alpha-Hydroxyalprazolam [extracellular space] <=> Alpha-Hydroxyalprazolam [periplasm]. Alpha-Hydroxyalprazolam diffusion extracellular to periplasm, no gene assigned.
- Desmethylalfentanil Glucuronide (AM14 Glucuronide) [extracellular space] <=> Desmethylalfentanil Glucuronide (AM14 Glucuronide) [periplasm]. Desmethylalfentanil Glucuronide (AM14 Glucuronide) diffusion extracellular to periplasm, no gene assigned.
- Desmethylalfentanil Glucuronide (AM14 Glucuronide) [periplasm] + H+ [periplasm] => Desmethylalfentanil Glucuronide (AM14 Glucuronide) [cytosol] + H+ [cytosol]. Glucuronate transport in via proton symport Desmethylalfentanil Glucuronide (AM14 Glucuronide), periplasmatic, no gene assigned.
- Desmethylalfentanil (AM14) [cytosol] => Desmethylalfentanil (AM14) [periplasm]. beta-glucuronidase reaction product export Desmethylalfentanil (AM14), periplasmatic, no gene assigned.
- Desmethylalfentanil (AM14) [extracellular space] <=> Desmethylalfentanil (AM14) [periplasm]. Desmethylalfentanil (AM14) diffusion extracellular to periplasm, no gene assigned.
- AM1c (cyclosporine) [cytosol] => AM1c (cyclosporine) [periplasm]. beta-glucuronidase reaction product export AM1c (cyclosporine), periplasmatic, no gene assigned.
- AM1c (cyclosporine) [extracellular space] <=> AM1c (cyclosporine) [periplasm]. AM1c (cyclosporine) diffusion extracellular to periplasm, no gene assigned.
- AM1c-glucuronide (cyclosporine) [extracellular space] <=> AM1c-glucuronide (cyclosporine) [periplasm]. AM1c-glucuronide (cyclosporine) diffusion extracellular to periplasm, no gene assigned.
- AM1c-glucuronide (cyclosporine) [periplasm] + H+ [periplasm] => AM1c-glucuronide (cyclosporine) [cytosol] + H+ [cytosol]. Glucuronate transport in via proton symport AM1c-glucuronide (cyclosporine), periplasmatic, no gene assigned.
- N-(4-Hydroxyphenyl)Propanamide Glucuronide (AM5 Glucuronide) [extracellular space] <=> N-(4-Hydroxyphenyl)Propanamide Glucuronide (AM5 Glucuronide) [periplasm]. N-(4-Hydroxyphenyl)Propanamide Glucuronide (AM5 Glucuronide) diffusion extracellular to periplasm, no gene assigned.
- N-(4-Hydroxyphenyl)Propanamide Glucuronide (AM5 Glucuronide) [periplasm] + H+ [periplasm] => N-(4-Hydroxyphenyl)Propanamide Glucuronide (AM5 Glucuronide) [cytosol] + H+ [cytosol]. Glucuronate transport in via proton symport N-(4-Hydroxyphenyl)Propanamide Glucuronide (AM5 Glucuronide), periplasmatic, no gene assigned.
- N-(4-Hydroxyphenyl)Propanamide (AM5) [cytosol] => N-(4-Hydroxyphenyl)Propanamide (AM5) [periplasm]. beta-glucuronidase reaction product export N-(4-Hydroxyphenyl)Propanamide (AM5), periplasmatic, no gene assigned.
- N-(4-Hydroxyphenyl)Propanamide (AM5) [extracellular space] <=> N-(4-Hydroxyphenyl)Propanamide (AM5) [periplasm]. N-(4-Hydroxyphenyl)Propanamide (AM5) diffusion extracellular to periplasm, no gene assigned.
- Desmethylnoralfentanil Glucuronide (AM6 Glucuronide) [extracellular space] <=> Desmethylnoralfentanil Glucuronide (AM6 Glucuronide) [periplasm]. Desmethylnoralfentanil Glucuronide (AM6 Glucuronide) diffusion extracellular to periplasm, no gene assigned.
- Desmethylnoralfentanil Glucuronide (AM6 Glucuronide) [periplasm] + H+ [periplasm] => Desmethylnoralfentanil Glucuronide (AM6 Glucuronide) [cytosol] + H+ [cytosol]. Glucuronate transport in via proton symport Desmethylnoralfentanil Glucuronide (AM6 Glucuronide), periplasmatic, no gene assigned.
- Desmethylnoralfentanil (AM6) [cytosol] => Desmethylnoralfentanil (AM6) [periplasm]. beta-glucuronidase reaction product export Desmethylnoralfentanil (AM6), periplasmatic, no gene assigned.
- Desmethylnoralfentanil (AM6) [extracellular space] <=> Desmethylnoralfentanil (AM6) [periplasm]. Desmethylnoralfentanil (AM6) diffusion extracellular to periplasm, no gene assigned.
- Carboxylamiodarone Glucuronide (M19) [extracellular space] <=> Carboxylamiodarone Glucuronide (M19) [periplasm]. Carboxylamiodarone Glucuronide (M19) diffusion extracellular to periplasm, no gene assigned.
- Carboxylamiodarone Glucuronide (M19) [periplasm] + H+ [periplasm] => Carboxylamiodarone Glucuronide (M19) [cytosol] + H+ [cytosol]. Glucuronate transport in via proton symport Carboxylamiodarone Glucuronide (M19), periplasmatic, no gene assigned.
- Carboxylamiodarone (M12) [cytosol] => Carboxylamiodarone (M12) [periplasm]. beta-glucuronidase reaction product export Carboxylamiodarone (M12), periplasmatic, no gene assigned.
- Carboxylamiodarone (M12) [extracellular space] <=> Carboxylamiodarone (M12) [periplasm]. Carboxylamiodarone (M12) diffusion extracellular to periplasm, no gene assigned.
- Amiodarone Glucuronide (M16) [extracellular space] <=> Amiodarone Glucuronide (M16) [periplasm]. Amiodarone Glucuronide (M16) diffusion extracellular to periplasm, no gene assigned.
- Amiodarone Glucuronide (M16) [periplasm] + H+ [periplasm] => Amiodarone Glucuronide (M16) [cytosol] + H+ [cytosol]. Glucuronate transport in via proton symport Amiodarone Glucuronide (M16), periplasmatic, no gene assigned.
- Amiodarone [cytosol] => Amiodarone [periplasm]. beta-glucuronidase reaction product export Amiodarone, periplasmatic, no gene assigned.
- Amiodarone [extracellular space] <=> Amiodarone [periplasm]. Amiodarone diffusion extracellular to periplasm, no gene assigned.
- Amantadine M6 Glucuronide [extracellular space] <=> Amantadine M6 Glucuronide [periplasm]. Amantadine M6 Glucuronide diffusion extracellular to periplasm, no gene assigned.
- Amantadine M6 Glucuronide [periplasm] + H+ [periplasm] => Amantadine M6 Glucuronide [cytosol] + H+ [cytosol]. Glucuronate transport in via proton symport Amantadine M6 Glucuronide, periplasmatic, no gene assigned.
- Oxidation Product Of M3 M6 [cytosol] => Oxidation Product Of M3 M6 [periplasm]. beta-glucuronidase reaction product export Oxidation Product Of M3 M6, periplasmatic, no gene assigned.
- Oxidation Product Of M3 M6 [extracellular space] <=> Oxidation Product Of M3 M6 [periplasm]. Oxidation Product Of M3 M6 diffusion extracellular to periplasm, no gene assigned.
- 4-Aminobenzoylglycine Glucuronide [extracellular space] <=> 4-Aminobenzoylglycine Glucuronide [periplasm]. 4-Aminobenzoylglycine Glucuronide diffusion extracellular to periplasm, no gene assigned.
- 4-Aminobenzoylglycine Glucuronide [periplasm] + H+ [periplasm] => 4-Aminobenzoylglycine Glucuronide [cytosol] + H+ [cytosol]. Glucuronate transport in via proton symport 4-Aminobenzoylglycine Glucuronide, periplasmatic, no gene assigned.
- 4-Aminobenzoylglycine [cytosol] => 4-Aminobenzoylglycine [periplasm]. beta-glucuronidase reaction product export 4-Aminobenzoylglycine, periplasmatic, no gene assigned.
- 4-Aminobenzoylglycine [extracellular space] <=> 4-Aminobenzoylglycine [periplasm]. 4-Aminobenzoylglycine diffusion extracellular to periplasm, no gene assigned.
- 7-Amino Nitrozepam [extracellular space] <=> 7-Amino Nitrozepam [periplasm]. 7-Amino Nitrozepam diffusion extracellular to periplasm, no gene assigned.
- L-arabinose [extracellular space] <=> L-arabinose [periplasm]. L-arabinose diffusion extracellular to periplasm, no gene assigned.
- L-arabinose [periplasm] + ATP [cytosol] + H2O [cytosol] => ADP [cytosol] + L-arabinose [cytosol] + H+ [cytosol] + phosphate [cytosol]. L-arabinose transport via ABC system, periplasmatic (EC 3.6.3.17), no gene assigned.
- L-arabinose [periplasm] + H+ [periplasm] <=> L-arabinose [cytosol] + H+ [cytosol]. L-arabinose transport via proton symport, periplasmatic, no gene assigned.
- Arbutin [extracellular space] <=> Arbutin [periplasm]. Arbutin diffusion extracellular to periplasm, no gene assigned.
- Arbutin [periplasm] + Phosphoenolpyruvate [cytosol] => Arbutin 6-phosphate [cytosol] + Pyruvate [cytosol]. arbutin transport via PEP:Pyr PTS, periplasmatic, no gene assigned.
- L-arginine [extracellular space] <=> L-arginine [periplasm]. L-arginine diffusion extracellular to periplasm, no gene assigned.
- L-arginine [periplasm] + Ornithine [cytosol] <=> L-arginine [cytosol] + Ornithine [periplasm]. Y+Lat2 Utilized Transport, periplasmatic, no gene assigned.
- ATP [cytosol] + H2O [cytosol] + Ornithine [periplasm] => ADP [cytosol] + H+ [cytosol] + Ornithine [cytosol] + phosphate [cytosol]. ornithine transport via ABC system, periplasmatic (EC 3.6.3.21), no gene assigned.
- Ornithine [cytosol] + Putrescine [periplasm] <=> Ornithine [periplasm] + Putrescine [cytosol]. putrescine/ornithine antiporter, periplasmatic, no gene assigned.
- Ornithine [extracellular space] <=> Ornithine [periplasm]. Ornithine diffusion extracellular to periplasm, no gene assigned.
- Putrescine [cytosol] => Putrescine [periplasm]. putrescine excretion (cytosol to extracellular), periplasmatic, no gene assigned.
- ATP [cytosol] + H2O [cytosol] + Putrescine [periplasm] => ADP [cytosol] + H+ [cytosol] + phosphate [cytosol] + Putrescine [cytosol]. Putrescine-ABC transport, periplasmatic (EC 3.6.3.31), no gene assigned.
- H+ [periplasm] + Putrescine [periplasm] => H+ [cytosol] + Putrescine [cytosol]. putrescine transport in via proton symport, periplasmatic, no gene assigned.
- Putrescine [extracellular space] <=> Putrescine [periplasm]. Putrescine diffusion extracellular to periplasm, no gene assigned.
- L-asparagine [extracellular space] <=> L-asparagine [periplasm]. L-asparagine diffusion extracellular to periplasm, no gene assigned.
- L-asparagine [periplasm] + H+ [periplasm] <=> L-asparagine [cytosol] + H+ [cytosol]. L-asparagine reversible transport via proton symport, periplasmatic, no gene assigned.
- arsenite [extracellular space] <=> arsenite [periplasm]. arsenite diffusion extracellular to periplasm, no gene assigned.
- arsenite [periplasm] <=> arsenite [cytosol]. arsenite transport via diffusion, periplasmatic, no gene assigned.
- arsenate [extracellular space] <=> arsenate [periplasm]. arsenate diffusion extracellular to periplasm, no gene assigned.
- arsenate [periplasm] <=> arsenate [cytosol]. Arsenate transport via permease, periplasmatic, no gene assigned.
- L-aspartate [extracellular space] <=> L-aspartate [periplasm]. L-aspartate diffusion extracellular to periplasm, no gene assigned.
- L-aspartate [periplasm] + ATP [cytosol] + H2O [cytosol] => ADP [cytosol] + L-aspartate [cytosol] + H+ [cytosol] + phosphate [cytosol]. L-aspartate transport via ABC system, periplasmatic (EC 3.6.3.21), no gene assigned.
- L-aspartate [periplasm] + 2 H+ [periplasm] => L-aspartate [cytosol] + 2 H+ [cytosol]. Aspartate transport via proton symport (2 H) irreversible, periplasmatic, no gene assigned.
- L-aspartate [periplasm] + 3 H+ [periplasm] => L-aspartate [cytosol] + 3 H+ [cytosol]. L-asparate transport via proton symport (3 H), periplasmatic, no gene assigned.
- atorvastatin-acid [cytosol] => atorvastatin-acid [periplasm]. beta-glucuronidase reaction product export atorvastatin-acid, periplasmatic, no gene assigned.
- atorvastatin-acid [extracellular space] <=> atorvastatin-acid [periplasm]. atorvastatin-acid diffusion extracellular to periplasm, no gene assigned.
- atorvastatin-acyl-glucuronide / G2 [extracellular space] <=> atorvastatin-acyl-glucuronide / G2 [periplasm]. atorvastatin-acyl-glucuronide / G2 diffusion extracellular to periplasm, no gene assigned.
- atorvastatin-acyl-glucuronide / G2 [periplasm] + H+ [periplasm] => atorvastatin-acyl-glucuronide / G2 [cytosol] + H+ [cytosol]. Glucuronate transport in via proton symport atorvastatin-acyl-glucuronide / G2, periplasmatic, no gene assigned.
- atorvastatin-ether-glucuronide -G1 [extracellular space] <=> atorvastatin-ether-glucuronide -G1 [periplasm]. atorvastatin-ether-glucuronide -G1 diffusion extracellular to periplasm, no gene assigned.
- atorvastatin-ether-glucuronide -G1 [periplasm] + H+ [periplasm] => atorvastatin-ether-glucuronide -G1 [cytosol] + H+ [cytosol]. Glucuronate transport in via proton symport atorvastatin-ether-glucuronide -G1, periplasmatic, no gene assigned.
- atorvastatin-lactone-ether-glucuronide / G3 [extracellular space] <=> atorvastatin-lactone-ether-glucuronide / G3 [periplasm]. atorvastatin-lactone-ether-glucuronide / G3 diffusion extracellular to periplasm, no gene assigned.
- atorvastatin-lactone-ether-glucuronide / G3 [periplasm] + H+ [periplasm] => atorvastatin-lactone-ether-glucuronide / G3 [cytosol] + H+ [cytosol]. Glucuronate transport in via proton symport atorvastatin-lactone-ether-glucuronide / G3, periplasmatic, no gene assigned.
- atorvastatin-lactone [cytosol] => atorvastatin-lactone [periplasm]. beta-glucuronidase reaction product export atorvastatin-lactone, periplasmatic, no gene assigned.
- atorvastatin-lactone [extracellular space] <=> atorvastatin-lactone [periplasm]. atorvastatin-lactone diffusion extracellular to periplasm, no gene assigned.
- Bis-(P-Hydroxy-Phenyl)-Pyridyl-2-Methane Glucuronide [extracellular space] <=> Bis-(P-Hydroxy-Phenyl)-Pyridyl-2-Methane Glucuronide [periplasm]. Bis-(P-Hydroxy-Phenyl)-Pyridyl-2-Methane Glucuronide diffusion extracellular to periplasm, no gene assigned.
- Bis-(P-Hydroxy-Phenyl)-Pyridyl-2-Methane Glucuronide [periplasm] + H+ [periplasm] => Bis-(P-Hydroxy-Phenyl)-Pyridyl-2-Methane Glucuronide [cytosol] + H+ [cytosol]. Glucuronate transport in via proton symport Bis-(P-Hydroxy-Phenyl)-Pyridyl-2-Methane Glucuronide, periplasmatic, no gene assigned.
- (Bis-(P-Hydroxyphenyl)-Pyridyl-2-Methane [cytosol] => (Bis-(P-Hydroxyphenyl)-Pyridyl-2-Methane [periplasm]. beta-glucuronidase reaction product export (Bis-(P-Hydroxyphenyl)-Pyridyl-2-Methane, periplasmatic, no gene assigned.
- (Bis-(P-Hydroxyphenyl)-Pyridyl-2-Methane [extracellular space] <=> (Bis-(P-Hydroxyphenyl)-Pyridyl-2-Methane [periplasm]. (Bis-(P-Hydroxyphenyl)-Pyridyl-2-Methane diffusion extracellular to periplasm, no gene assigned.
- BILR 355 [cytosol] => BILR 355 [periplasm]. beta-glucuronidase reaction product export BILR 355, periplasmatic, no gene assigned.
- BILR 355 [extracellular space] <=> BILR 355 [periplasm]. BILR 355 diffusion extracellular to periplasm, no gene assigned.
- BILR M10 [extracellular space] <=> BILR M10 [periplasm]. BILR M10 diffusion extracellular to periplasm, no gene assigned.
- BILR M10 [periplasm] + H+ [periplasm] => BILR M10 [cytosol] + H+ [cytosol]. Glucuronate transport in via proton symport BILR M10, periplasmatic, no gene assigned.
- BILR M12 [extracellular space] <=> BILR M12 [periplasm]. BILR M12 diffusion extracellular to periplasm, no gene assigned.
- BILR M12 [periplasm] + H+ [periplasm] => BILR M12 [cytosol] + H+ [cytosol]. Glucuronate transport in via proton symport BILR M12, periplasmatic, no gene assigned.
- BILR M14 [cytosol] => BILR M14 [periplasm]. beta-glucuronidase reaction product export BILR M14, periplasmatic, no gene assigned.
- BILR M14 [extracellular space] <=> BILR M14 [periplasm]. BILR M14 diffusion extracellular to periplasm, no gene assigned.
- BILR M15 [extracellular space] <=> BILR M15 [periplasm]. BILR M15 diffusion extracellular to periplasm, no gene assigned.
- BILR M15 [periplasm] + H+ [periplasm] => BILR M15 [cytosol] + H+ [cytosol]. Glucuronate transport in via proton symport BILR M15, periplasmatic, no gene assigned.
- BILR M16 [extracellular space] <=> BILR M16 [periplasm]. BILR M16 diffusion extracellular to periplasm, no gene assigned.
- BILR M16 [periplasm] + H+ [periplasm] => BILR M16 [cytosol] + H+ [cytosol]. Glucuronate transport in via proton symport BILR M16, periplasmatic, no gene assigned.
- BILR M7 [cytosol] => BILR M7 [periplasm]. beta-glucuronidase reaction product export BILR M7, periplasmatic, no gene assigned.
- BILR M7 [extracellular space] <=> BILR M7 [periplasm]. BILR M7 diffusion extracellular to periplasm, no gene assigned.
- Bosentan Glucuronide [extracellular space] <=> Bosentan Glucuronide [periplasm]. Bosentan Glucuronide diffusion extracellular to periplasm, no gene assigned.
- Bosentan Glucuronide [periplasm] + H+ [periplasm] => Bosentan Glucuronide [cytosol] + H+ [cytosol]. Glucuronate transport in via proton symport Bosentan Glucuronide, periplasmatic, no gene assigned.
- Bosentan [cytosol] => Bosentan [periplasm]. beta-glucuronidase reaction product export Bosentan, periplasmatic, no gene assigned.
- Bosentan [extracellular space] <=> Bosentan [periplasm]. Bosentan diffusion extracellular to periplasm, no gene assigned.
- Biotin [extracellular space] <=> Biotin [periplasm]. Biotin diffusion extracellular to periplasm, no gene assigned.
- Biotin [periplasm] <=> Biotin [cytosol]. Biotin uptake via permease (reversible), periplasmatic, no gene assigned.
- butanesulfonate [extracellular space] <=> butanesulfonate [periplasm]. butanesulfonate diffusion extracellular to periplasm, no gene assigned.
- ATP [cytosol] + butanesulfonate [periplasm] + H2O [cytosol] => ADP [cytosol] + butanesulfonate [cytosol] + H+ [cytosol] + phosphate [cytosol]. butanesulfonate transport via ABC system, periplasmatic, no gene assigned.
- Butyrate [extracellular space] <=> Butyrate [periplasm]. butyrate diffusion extracellular to periplasm, no gene assigned.
- Butyrate [periplasm] + H+ [periplasm] <=> Butyrate [cytosol] + H+ [cytosol]. Butyrate Transport via Proton Symport, Reversible, periplasmatic, no gene assigned.
- Benzamide [periplasm] + H+ [periplasm] <=> Benzamide [cytosol] + H+ [cytosol]. Benzamide transport via proton symport, periplasm, no gene assigned.
- Benzoic Acid Glucuronide [extracellular space] <=> Benzoic Acid Glucuronide [periplasm]. Benzoic Acid Glucuronide diffusion extracellular to periplasm, no gene assigned.
- Benzoic Acid Glucuronide [periplasm] + H+ [periplasm] => Benzoic Acid Glucuronide [cytosol] + H+ [cytosol]. Glucuronate transport in via proton symport Benzoic Acid Glucuronide, periplasmatic, no gene assigned.
- benzoate [cytosol] => benzoate [periplasm]. beta-glucuronidase reaction product export Benzoate, periplasmatic, no gene assigned.
- benzoate [extracellular space] <=> benzoate [periplasm]. benzoate diffusion extracellular to periplasm, no gene assigned.
- chenodeoxycholate [extracellular space] <=> chenodeoxycholate [periplasm]. chenodeoxycholate diffusion extracellular to periplasm, no gene assigned.
- chenodeoxycholate [periplasm] + H+ [periplasm] <=> chenodeoxycholate [cytosol] + H+ [cytosol]. Bile acid transport, chenodeoxycholate, periplasmatic, no gene assigned.
- calcium(2+) [extracellular space] <=> calcium(2+) [periplasm]. calcium(2+) diffusion extracellular to periplasm (EC 3.6.3.8), no gene assigned.
- calcium(2+) [periplasm] + H+ [cytosol] => calcium(2+) [cytosol] + H+ [periplasm]. Calcium transport via proton antiport, irreversible, periplasmatic, no gene assigned.
- S-carboxy ibuprofen glucuronide [extracellular space] <=> S-carboxy ibuprofen glucuronide [periplasm]. S-carboxy ibuprofen glucuronide diffusion extracellular to periplasm, no gene assigned.
- S-carboxy ibuprofen glucuronide [periplasm] + H+ [periplasm] => S-carboxy ibuprofen glucuronide [cytosol] + H+ [cytosol]. Glucuronate transport in via proton symport (in),S-carboxy ibuprofen glucuronide, periplasmatic, no gene assigned.
- S-carboxy ibuprofen [cytosol] => S-carboxy ibuprofen [periplasm]. beta-glucuronidase reaction product export,S-carboxy ibuprofen, periplasmatic, no gene assigned.
- S-carboxy ibuprofen [extracellular space] <=> S-carboxy ibuprofen [periplasm]. S-carboxy ibuprofen diffusion extracellular to periplasm, no gene assigned.
- Cob(I)alamin [extracellular space] <=> Cob(I)alamin [periplasm]. Cob(I)alamin diffusion extracellular to periplasm, no gene assigned.
- ATP [cytosol] + Cob(I)alamin [periplasm] + H2O [cytosol] => ADP [cytosol] + Cob(I)alamin [cytosol] + H+ [cytosol] + phosphate [cytosol]. Cob(1)alamin transport via ABC system, periplasmatic (EC 3.6.3.33), no gene assigned.
- Cob(I)alamin [cytosol] => Cob(I)alamin [periplasm]. Cobalamin secretion, periplasmatic, no gene assigned.
- Cob(II)alamin [extracellular space] <=> Cob(II)alamin [periplasm]. Cob(II)alamin diffusion extracellular to periplasm, no gene assigned.
- ATP [cytosol] + Cob(II)alamin [periplasm] + H2O [cytosol] => ADP [cytosol] + Cob(II)alamin [cytosol] + H+ [cytosol] + phosphate [cytosol]. Cob(II)alamin transport via ABC system, periplasmatic, no gene assigned.
- Carbamazepine Glucuronide [extracellular space] <=> Carbamazepine Glucuronide [periplasm]. Carbamazepine Glucuronide diffusion extracellular to periplasm, no gene assigned.
- Carbamazepine Glucuronide [periplasm] + H+ [periplasm] => Carbamazepine Glucuronide [cytosol] + H+ [cytosol]. Glucuronate transport in via proton symport Carbamazepine Glucuronide, periplasmatic, no gene assigned.
- Carbamazepine [cytosol] => Carbamazepine [periplasm]. beta-glucuronidase reaction product export Carbamazepine, periplasmatic, no gene assigned.
- Carbamazepine [extracellular space] <=> Carbamazepine [periplasm]. Carbamazepine diffusion extracellular to periplasm, no gene assigned.
- ATP [cytosol] + Cadmium [cytosol] + H2O [cytosol] => ADP [cytosol] + Cadmium [periplasm] + H+ [cytosol] + phosphate [cytosol]. cadmium transport out via ABC system, periplasmatic, no gene assigned.
- Cadmium [extracellular space] <=> Cadmium [periplasm]. Cadmium diffusion extracellular to periplasm, no gene assigned.
- CD6168 Glucuronide [extracellular space] <=> CD6168 Glucuronide [periplasm]. CD6168 Glucuronide diffusion extracellular to periplasm, no gene assigned.
- CD6168 Glucuronide [periplasm] + H+ [periplasm] => CD6168 Glucuronide [cytosol] + H+ [cytosol]. Glucuronate transport in via proton symport CD6168 Glucuronide, periplasmatic, no gene assigned.
- CD6168 [cytosol] => CD6168 [periplasm]. beta-glucuronidase reaction product export CD6168, periplasmatic, no gene assigned.
- CD6168 [extracellular space] <=> CD6168 [periplasm]. CD6168 diffusion extracellular to periplasm, no gene assigned.
- L-cysteinylglycine [extracellular space] <=> L-cysteinylglycine [periplasm]. L-cysteinylglycine diffusion extracellular to periplasm, no gene assigned.
- ATP [cytosol] + L-cysteinylglycine [periplasm] + H2O [cytosol] => ADP [cytosol] + L-cysteinylglycine [cytosol] + H+ [cytosol] + phosphate [cytosol]. L-cysteinylglycine transport via ABC system, periplasmatic, no gene assigned.
- Chloramphenicol 3-Glucuronide [extracellular space] <=> Chloramphenicol 3-Glucuronide [periplasm]. Chloramphenicol 3-Glucuronide diffusion extracellular to periplasm, no gene assigned.
- Chloramphenicol 3-Glucuronide [periplasm] + H+ [periplasm] => Chloramphenicol 3-Glucuronide [cytosol] + H+ [cytosol]. Glucuronate transport in via proton symport Chloramphenicol 3-Glucuronide, periplasmatic, no gene assigned.
- Chloramphenicol [cytosol] => Chloramphenicol [periplasm]. beta-glucuronidase reaction product export Chloramphenicol, periplasmatic, no gene assigned.
- Chloramphenicol [extracellular space] <=> Chloramphenicol [periplasm]. Chloramphenicol diffusion extracellular to periplasm, no gene assigned.
- Cholate [extracellular space] <=> Cholate [periplasm]. Cholate diffusion extracellular to periplasm, no gene assigned.
- Cholate [periplasm] + H+ [periplasm] <=> Cholate [cytosol] + H+ [cytosol]. Bile acid transport, cholate, periplasmatic, no gene assigned.
- Choline [extracellular space] <=> Choline [periplasm]. Choline diffusion extracellular to periplasm, no gene assigned.
- Choline [periplasm] + H+ [periplasm] <=> Choline [cytosol] + H+ [cytosol]. choline transport via proton symport, reversible, periplasmatic, no gene assigned.
- Citrate [extracellular space] <=> Citrate [periplasm]. Citrate diffusion extracellular to periplasm, no gene assigned.
- Citrate [periplasm] + Succinate [cytosol] <=> Citrate [cytosol] + Succinate [periplasm]. Citrate transport via succinate antiport, periplasmatic, no gene assigned.
- 2 H+ [periplasm] + Succinate [periplasm] => 2 H+ [cytosol] + Succinate [cytosol]. succinate transport via proton symport (2 H), periplasmatic, no gene assigned.
- Succinate [cytosol] <=> Succinate [periplasm]. Succinate transport via diffusion, periplasmatic, no gene assigned.
- 3 H+ [periplasm] + Succinate [periplasm] => 3 H+ [cytosol] + Succinate [cytosol]. Succintate transport via proton symport (3 H), periplasmatic, no gene assigned.
- Succinate [extracellular space] <=> Succinate [periplasm]. Succinate diffusion extracellular to periplasm, no gene assigned.
- Carboxycelecoxib Glucuronide [extracellular space] <=> Carboxycelecoxib Glucuronide [periplasm]. Carboxycelecoxib Glucuronide diffusion extracellular to periplasm, no gene assigned.
- Carboxycelecoxib Glucuronide [periplasm] + H+ [periplasm] => Carboxycelecoxib Glucuronide [cytosol] + H+ [cytosol]. Glucuronate transport in via proton symport Carboxycelecoxib Glucuronide, periplasmatic, no gene assigned.
- Carboxycelecoxib [cytosol] => Carboxycelecoxib [periplasm]. beta-glucuronidase reaction product export Carboxycelecoxib, periplasmatic, no gene assigned.
- Carboxycelecoxib [extracellular space] <=> Carboxycelecoxib [periplasm]. Carboxycelecoxib diffusion extracellular to periplasm, no gene assigned.
- Celecoxib Glucuronide [extracellular space] <=> Celecoxib Glucuronide [periplasm]. Celecoxib Glucuronide diffusion extracellular to periplasm, no gene assigned.
- Celecoxib Glucuronide [periplasm] + H+ [periplasm] => Celecoxib Glucuronide [cytosol] + H+ [cytosol]. Glucuronate transport in via proton symport Celecoxib Glucuronide, periplasmatic, no gene assigned.
- Celecoxib [cytosol] => Celecoxib [periplasm]. beta-glucuronidase reaction product export Celecoxib, periplasmatic, no gene assigned.
- Celecoxib [extracellular space] <=> Celecoxib [periplasm]. Celecoxib diffusion extracellular to periplasm, no gene assigned.
- Clopidogrel Carboxylic Acid [cytosol] => Clopidogrel Carboxylic Acid [periplasm]. beta-glucuronidase reaction product export Clopidogrel Carboxylic Acid, periplasmatic, no gene assigned.
- Clopidogrel Carboxylic Acid [extracellular space] <=> Clopidogrel Carboxylic Acid [periplasm]. Clopidogrel Carboxylic Acid diffusion extracellular to periplasm, no gene assigned.
- Clopidogrel Acyl-Beta-D-Glucuronide [extracellular space] <=> Clopidogrel Acyl-Beta-D-Glucuronide [periplasm]. Clopidogrel Acyl-Beta-D-Glucuronide diffusion extracellular to periplasm, no gene assigned.
- Clopidogrel Acyl-Beta-D-Glucuronide [periplasm] + H+ [periplasm] => Clopidogrel Acyl-Beta-D-Glucuronide [cytosol] + H+ [cytosol]. Glucuronate transport in via proton symport Clopidogrel Acyl-Beta-D-Glucuronide, periplasmatic, no gene assigned.
- Chloride [extracellular space] <=> Chloride [periplasm]. Chloride diffusion extracellular to periplasm, no gene assigned.
- Chloride [periplasm] <=> Chloride [cytosol]. Major Facilitator(MFS) TCDB:2.A.1.14.6, periplasmatic, no gene assigned.
- CO2 [extracellular space] <=> CO2 [periplasm]. carbon dioxide diffusion extracellular to periplasm, no gene assigned.
- CO2 [periplasm] <=> CO2 [cytosol]. CO2 Transporter via Diffusion, periplasmatic, no gene assigned.
- Co2+ [extracellular space] <=> Co2+ [periplasm]. Co2+ diffusion extracellular to periplasm, no gene assigned.
- Co2+ [cytosol] <=> Co2+ [periplasm]. cobalt transport in/out via permease (no H+), periplasmatic, no gene assigned.
- L-Carnitine [extracellular space] <=> L-Carnitine [periplasm]. L-Carnitine diffusion extracellular to periplasm, no gene assigned.
- L-Carnitine [periplasm] + gamma-butyrobetaine [cytosol] <=> L-Carnitine [cytosol] + gamma-butyrobetaine [periplasm]. Carnitine/butyrobetaine antiporter, periplasmatic, no gene assigned.
- gamma-butyrobetaine [extracellular space] <=> gamma-butyrobetaine [periplasm]. gamma-butyrobetaine diffusion extracellular to periplasm, no gene assigned.
- cerivastatin-M1 [cytosol] => cerivastatin-M1 [periplasm]. beta-glucuronidase reaction product export cerivastatin-M1, periplasmatic, no gene assigned.
- cerivastatin-M1 [extracellular space] <=> cerivastatin-M1 [periplasm]. cerivastatin-M1 diffusion extracellular to periplasm, no gene assigned.
- cerivastatin-M23 [cytosol] => cerivastatin-M23 [periplasm]. beta-glucuronidase reaction product export cerivastatin-M23, periplasmatic, no gene assigned.
- cerivastatin-M23 [extracellular space] <=> cerivastatin-M23 [periplasm]. cerivastatin-M23 diffusion extracellular to periplasm, no gene assigned.
- cytosine [extracellular space] <=> cytosine [periplasm]. cytosine diffusion extracellular to periplasm, no gene assigned.
- cytosine [periplasm] + H+ [periplasm] => cytosine [cytosol] + H+ [cytosol]. cytosine transport in via proton symport, periplasmatic, no gene assigned.
- crotonobetaine [extracellular space] <=> crotonobetaine [periplasm]. crotonobetaine diffusion extracellular to periplasm, no gene assigned.
- crotonobetaine [cytosol] => crotonobetaine [periplasm]. Crotonobetaine transport, periplasmatic, no gene assigned.
- Cu2+ [extracellular space] <=> Cu2+ [periplasm]. Cu2+ diffusion extracellular to periplasm, no gene assigned.
- ATP [cytosol] + Cu2+ [periplasm] + H2O [cytosol] => ADP [cytosol] + Cu2+ [cytosol] + H+ [cytosol] + phosphate [cytosol]. Copper transport via ABC system, periplasmatic, no gene assigned.